Amino acids and related molecules in Sphingobium amiense NBRC 102518
Subsystem of EMBL GEMs Sphingobium amiense NBRC 102518, a genome-scale metabolic model of Sphingobium amiense NBRC 102518. It holds 9 reactions and 7 genes.
The model file names no subsystems; reactions are grouped by the subsystem or pathway that their identifiers have in BiGG, VMH, KEGG or MetaCyc, so a group may be only a fragment of its pathway.

- Acetyl-CoA + H2O + 2,3,4,5-Tetrahydrodipicolinate → CoA + N Acetyl L 2 amino 6 oxopimelate in the cytosol. Tetrahydrodipicolinate acetyltransferase (EC 2.3.1.-, 2.3.1.89), no gene assigned.
- L-Glutamate + N Acetyl L 2 amino 6 oxopimelate → 2-Oxoglutarate + N6 Acetyl LL 2 6 diaminopimelate in the cytosol. Acetyl L L diaminopimelate aminotransferase, encoded by WP_066703928.1.
- H2O + N6 Acetyl LL 2 6 diaminopimelate ⇌ LL-2,6-Diaminoheptanedioate + Acetate in the cytosol. N6 acetyl LL 2 6 diaminoheptanedioate amidohydrolase, encoded by WP_066701398.1.
- (R)-2,3-Dihydroxy-3-methylpentanoate → H2O + R 2 Oxo 3 methylpentanoate in the cytosol. Dihydroxy acid dehydratase  2 3 dihydroxy 3 methylpentanoate, encoded by WP_066700865.1.
- H2O + L-Isoleucine + NAD+ ⇌ H+ + NADH + Ammonium + R 2 Oxo 3 methylpentanoate in the cytosol. Isoleucine dehydrogenase (EC 1.4.1.20, 1.4.1.9), encoded by WP_066700233.1.
- Reduced glutathione + H2O ⇌ Cys-Gly + L-Glutamate in the extracellular space. Gamma glutamyltransferase (EC 3.4.19, 3.4.19.13), encoded by WP_066703744.1.
- L-Glutamate + 3-(Imidazol-4-yl)-2-oxopropyl phosphate → 2-Oxoglutarate + H+ + L-Histidinol phosphate in the cytosol. Histidinol phosphate transaminase (EC 2.6.1.9), encoded by WP_066695928.1.
- Carbamoyl phosphate + L Ornithine ⇌ L-Citrulline + H+ + Phosphate in the cytosol. Ornithine carbamoyltransferase (EC 2.1.3.3), encoded by WP_066701690.1.
- H2O + S-Ribosyl-L-homocysteine → L-Homocysteine + D-Ribose in the cytosol. 5 deoxyribos 5 ylhomocysteinase (EC 4.4.1.21), no gene assigned.